metaCyc (sthiele/pyasp): dibenzofuran degradation
Organism: an organism or community that the file does not name
3 reactions.
The model file names no subsystems; reactions are grouped by the subsystem or pathway that their identifiers have in BiGG, VMH, KEGG or MetaCyc, so a group may be only a fragment of its pathway.

1. rxn03711
   2,2',3-trihydroxybiphenyl: C12H10O3 + oxygen: O2 ⇌ 2-hydroxy-6-oxo-6-(2-hydroxyphenyl)-hexa-2,4-dienoate: C12H8O5 + 2 H+: H  (CCO-CYTOSOL)

2. R608-RXN
   2-hydroxy-6-oxo-6-(2-hydroxyphenyl)-hexa-2,4-dienoate: C12H8O5 + H2O: H2O ⇌ 2-oxopentenoate: C5H5O3 + salicylate: C7H5O3  (CCO-CYTOSOL)

3. rxn03734
   H+: H + dibenzofuran: C12H8O + NADH: C21H27N7O14P2 + oxygen: O2 ⇌ 2,2',3-trihydroxybiphenyl: C12H10O3 + NAD+: C21H26N7O14P2  (CCO-CYTOSOL)